SRR9220606.asm1 (Gibbons-Lab/2021_microbiome_course_data): Transport (part 2 of 2)
Organism: an organism or community that the file does not name
231 reactions and 258 genes.
The model file names no subsystems; reactions are grouped by the subsystem or pathway that their identifiers have in BiGG, VMH, KEGG or MetaCyc, so a group may be only a fragment of its pathway.

reaction | equation | compartment | EC | gene rule | PMID
L leucine reversible transport via proton symport | H+ [extracellular space] + L-Leucine [extracellular space] -> H+ [cytosol] + L-Leucine [cytosol] | several | - | k141_247_65 or k141_597_80 | -
Lipoate transport via proton symport | H+ [extracellular space] + Lipoate [extracellular space] -> H+ [cytosol] + Lipoate [cytosol] | several | - | k141_813_25 | -
Laminoribiose transport via ABC-transporter | ATP [cytosol] + H2O [cytosol] + Laminaribiose [extracellular space] -> ADP [cytosol] + H+ [cytosol] + Laminaribiose [cytosol] + Phosphate [cytosol] | several | - | (k141_449_107 and k141_449_46) or (k141_1039_16 and k141_1039_17 and k141_1039_18) | -
Tripeptide transport | ATP [cytosol] + H2O [cytosol] + Lysine-glutamine-glycine tripeptide [extracellular space] -> ADP [cytosol] + H+ [cytosol] + Lysine-glutamine-glycine tripeptide [cytosol] + Phosphate [cytosol] | several | - | k141_575_36 | -
L lysine transport out via proton antiport reversible | H+ [extracellular space] + L-Lysine [cytosol] -> H+ [cytosol] + L-Lysine [extracellular space] | several | - | k141_1044_5 or k141_807_174 or k141_832_42 | -
MALTHPabc | ATP [cytosol] + H2O [cytosol] + Maltoheptaose [extracellular space] -> ADP [cytosol] + H+ [cytosol] + Maltoheptaose [cytosol] + Phosphate [cytosol] | several | - | k141_449_117 and k141_449_123 | -
Maltohexaose transport via ABC system | ATP [cytosol] + H2O [cytosol] + Maltohexaose [extracellular space] -> ADP [cytosol] + H+ [cytosol] + Maltohexaose [cytosol] + Phosphate [cytosol] | several | - | k141_1039_16 and k141_1039_17 and k141_449_123 | -
Maltotriose transport via ABC system | ATP [cytosol] + H2O [cytosol] + Maltotriose [extracellular space] -> ADP [cytosol] + H+ [cytosol] + Maltotriose [cytosol] + Phosphate [cytosol] | several | 3.6.3 | (k141_1039_16 and k141_1039_18) or (k141_1039_16 and k141_1039_17 and k141_1039_18) or (k141_1039_16 and k141_1039_17 and k141_449_123) | -
Maltose transport via ABC system | ATP [cytosol] + H2O [cytosol] + Maltose [extracellular space] -> ADP [cytosol] + H+ [cytosol] + Maltose [cytosol] + Phosphate [cytosol] | several | 3.6.3.19 | k141_1039_16 or k141_449_123 or (k141_1039_16 and k141_1039_17) or (k141_1039_16 and k141_1039_18) or (k141_1039_17 and k141_449_117) or (k141_1039_17 and k141_601_51) or (k141_249_54 and k141_449_117) or (k141_449_117 and k141_449_123) or (k141_1039_16 and k141_1039_17 and k141_1039_18) or (k141_249_54 and k141_249_55 and k141_249_56) | -
Maltose transport via PEP:Pyr PTS | Maltose [extracellular space] + Phosphoenolpyruvate [cytosol] -> Maltose 6'-phosphate [cytosol] + Pyruvate [cytosol] | several | - | (k141_602_42 and k141_949_32) or (k141_832_215 and k141_949_33) or (k141_576_92 and k141_601_112 and k141_949_33) | -
L malate reversible transport via proton symport | H+ [extracellular space] + L-Malate [extracellular space] -> H+ [cytosol] + L-Malate [cytosol] | several | - | k141_534_50 or k141_807_170 or k141_909_3 or k141_949_453 | -
Namalate symporter | L-Malate [extracellular space] + Sodium [extracellular space] -> L-Malate [cytosol] + Sodium [cytosol] | several | - | k141_534_50 or k141_949_453 | -
Na+/malate symporter | L-Malate [extracellular space] + Sodium [extracellular space] -> L-Malate [periplasm] + Sodium [periplasm] | several | - | k141_949_453 | -
Mannobiose transport via ABC transporter | ATP [cytosol] + H2O [cytosol] + Mannobiose (beta-1,4) [extracellular space] -> ADP [cytosol] + H+ [cytosol] + Mannobiose (beta-1,4) [cytosol] + Phosphate [cytosol] | several | - | k141_965_23 | -
D-mannose transport via PEP:Pyr PTS | D-Mannose [extracellular space] + Phosphoenolpyruvate [cytosol] -> D-Mannose 6-phosphate [cytosol] + Pyruvate [cytosol] | several | - | k141_602_38 or (k141_12_46 and k141_602_103) or (k141_45_166 and k141_45_168) or (k141_45_166 and k141_602_36) or (k141_45_166 and k141_949_33) or (k141_45_167 and k141_949_33) or (k141_45_168 and k141_949_33) or (k141_949_33 and k141_949_95) or (k141_45_166 and k141_45_168 and k141_602_36) or (k141_576_92 and k141_949_33 and k141_949_95) | -
Melibiose transport via ABC system (import) | ATP [cytosol] + H2O [cytosol] + Melibiose [extracellular space] -> ADP [cytosol] + H+ [cytosol] + Melibiose [cytosol] + Phosphate [cytosol] | several | - | k141_1039_16 and k141_1039_17 and k141_1039_18 | -
D-methionine transport via ABC system | ATP [cytosol] + H2O [cytosol] + D-Methionine [extracellular space] -> ADP [cytosol] + H+ [cytosol] + D-Methionine [cytosol] + Phosphate [cytosol] | several | - | (k141_345_2 and k141_345_3) or (k141_345_2 and k141_345_3 and k141_345_4) or (k141_345_2 and k141_345_3 and k141_814_303) or (k141_345_2 and k141_345_3 and k141_832_168) or (k141_345_2 and k141_345_4 and k141_814_302) or (k141_814_301 and k141_814_302 and k141_814_303) or (k141_949_145 and k141_949_495 and k141_949_496) | -
L-Methionine S-oxide transport via ABC system | ATP [cytosol] + H2O [cytosol] + L-Methionine Sulfoxide [extracellular space] -> ADP [cytosol] + H+ [cytosol] + L-Methionine Sulfoxide [cytosol] + Phosphate [cytosol] | several | - | k141_814_302 and k141_814_303 | -
L-Methionine R-oxide transport via ABC system | ATP [cytosol] + H2O [cytosol] + L-methionine-R-sulfoxide [extracellular space] -> ADP [cytosol] + H+ [cytosol] + L-methionine-R-sulfoxide [cytosol] + Phosphate [cytosol] | several | - | k141_814_302 and k141_814_303 | -
L methionine R oxide transport via ABC system | ATP [cytosol] + H2O [cytosol] + L methionine R oxide [extracellular space] -> ADP [cytosol] + H+ [cytosol] + L methionine R oxide [cytosol] + Phosphate [cytosol] | several | - | (k141_814_301 and k141_814_302 and k141_814_303) or (k141_949_145 and k141_949_495 and k141_949_496) | -
L methionine S oxide transport via ABC system | ATP [cytosol] + H2O [cytosol] + L Methionine S oxide [extracellular space] -> ADP [cytosol] + H+ [cytosol] + L Methionine S oxide [cytosol] + Phosphate [cytosol] | several | - | (k141_814_301 and k141_814_302 and k141_814_303) or (k141_949_145 and k141_949_495 and k141_949_496) | -
L-methionine transport via ABC system | ATP [cytosol] + H2O [cytosol] + L-Methionine [extracellular space] -> ADP [cytosol] + H+ [cytosol] + L-Methionine [cytosol] + Phosphate [cytosol] | several | - | k141_345_3 or k141_61_193 or k141_770_103 or k141_814_302 or k141_949_495 or k141_949_496 or (k141_345_2 and k141_345_3) or (k141_345_3 and k141_345_4) or (k141_345_3 and k141_814_303) or (k141_345_4 and k141_814_302) or (k141_814_302 and k141_814_303) or (k141_345_2 and k141_345_3 and k141_345_4) or (k141_345_2 and k141_345_3 and k141_814_303) or (k141_345_2 and k141_345_3 and k141_832_168) or (k141_345_2 and k141_814_302 and k141_814_303) or (k141_814_301 and k141_814_302 and k141_814_303) or (k141_949_145 and k141_949_495 and k141_949_496) | -
Mannitol transport via PEP:Pyr PTS | D-Mannitol [extracellular space] + Phosphoenolpyruvate [cytosol] -> D-Mannitol 1-phosphate [cytosol] + Pyruvate [cytosol] | several | - | (k141_385_24 and k141_949_303) or (k141_385_24 and k141_949_33) or (k141_385_24 and k141_949_303 and k141_949_33) | -
Methanesulfonate transport via ABC system | ATP [cytosol] + H2O [cytosol] + Methanesulfonate [extracellular space] -> ADP [cytosol] + H+ [cytosol] + Methanesulfonate [cytosol] + Phosphate [cytosol] | several | - | k141_597_49 and k141_965_52 | -
NADH: quinone oxidoreductas, NQR-type | 4 H+ [cytosol] + Sodium [cytosol] + NADH [cytosol] + Ubiquinone-8 [cytosol] -> 3 H+ [periplasm] + Sodium [periplasm] + NAD+ [cytosol] + Ubiquinol-8 [cytosol] | several | - | k141_597_24 and k141_597_25 and k141_597_26 and k141_597_27 and k141_597_28 and k141_597_29 | -
Sodium proton antiporter (H:NA is 2) | 2 H+ [extracellular space] + Sodium [cytosol] -> 2 H+ [cytosol] + Sodium [extracellular space] | several | - | k141_524_13 or k141_949_179 | -
Nitrate transport in via proton symport | H+ [extracellular space] + Nitrate [extracellular space] -> H+ [cytosol] + Nitrate [cytosol] | several | - | k141_449_31 | -
Octadecanoate transport via proton symport | H+ [periplasm] + Octadecanoate (n-C18:0) [periplasm] -> H+ [cytosol] + Octadecanoate (n-C18:0) [cytosol] | several | - | k141_949_115 | -
Octadecenoate transport via proton symport | H+ [periplasm] + Octadecenoate (n-C18:1) [periplasm] -> H+ [cytosol] + Octadecenoate (n-C18:1) [cytosol] | several | - | k141_949_115 | -
OXAt_1 | Oxalate [extracellular space] <-> Oxalate [cytosol] | several | - | - | -
L phenylalanine reversible transport via proton symport | H+ [extracellular space] + L-Phenylalanine [extracellular space] -> H+ [cytosol] + L-Phenylalanine [cytosol] | several | - | k141_345_87 or k141_807_105 | -
PIMEtr | Pimelate [extracellular space] -> Pimelate [cytosol] | several | - | - | -
Phosphate transport via ABC system | ATP [cytosol] + H2O [cytosol] + Phosphate [extracellular space] -> ADP [cytosol] + H+ [cytosol] + 2 Phosphate [cytosol] | several | 3.6.3.27 | k141_598_20 or k141_832_244 or k141_832_245 or k141_832_246 or (k141_832_244 and k141_832_245) or (k141_832_244 and k141_832_246) or (k141_832_244 and k141_832_245 and k141_832_246) | -
Diphosphate transport in via ABC system | ATP [cytosol] + H2O [cytosol] + Diphosphate [extracellular space] -> ADP [cytosol] + H+ [cytosol] + Phosphate [cytosol] + Diphosphate [cytosol] | several | - | k141_832_244 | -
Diphosphate transporter, | H+ [extracellular space] + Diphosphate [extracellular space] -> H+ [cytosol] + Diphosphate [cytosol] | several | - | k141_598_20 | -
Tripeptide Opp3 transport | ATP [cytosol] + H2O [cytosol] + Proline-histidine-glutamine tripeptide [extracellular space] -> ADP [cytosol] + H+ [cytosol] + Phosphate [cytosol] + Proline-histidine-glutamine tripeptide [cytosol] | several | - | k141_1001_54 and k141_449_46 and k141_449_47 and k141_449_49 and k141_949_291 | -
L-proline transport via ABC system | ATP [cytosol] + H2O [cytosol] + L-Proline [extracellular space] -> ADP [cytosol] + H+ [cytosol] + Phosphate [cytosol] + L-Proline [cytosol] | several | - | k141_61_193 or k141_770_103 or k141_949_448 or k141_949_495 or k141_949_496 or (k141_576_108 and k141_711_119) or (k141_601_197 and k141_601_198) or (k141_711_117 and k141_711_118) or (k141_711_117 and k141_711_120 and k141_949_335) | -
Putrescine transport via ABC system | ATP [cytosol] + H2O [cytosol] + Putrescine [extracellular space] -> ADP [cytosol] + H+ [cytosol] + Phosphate [cytosol] + Putrescine [cytosol] | several | 3.6.3.31 | k141_814_103 or k141_949_537 or (k141_814_100 and k141_814_101 and k141_814_103) or (k141_814_101 and k141_814_102 and k141_814_103) or (k141_814_100 and k141_814_101 and k141_814_103 and k141_949_538) or (k141_814_100 and k141_949_537 and k141_949_538 and k141_949_539) | -
Agmatine/putrescine antiporter (periplasm) | Agmatine [periplasm] + Putrescine [cytosol] <-> Agmatine [cytosol] + Putrescine [periplasm] | several | - | k141_576_74 | -
L-rhamnose transport (ATP-dependent) | ATP [cytosol] + H2O [cytosol] + L-Rhamnose [extracellular space] -> ADP [cytosol] + H+ [cytosol] + Phosphate [cytosol] + L-Rhamnose [cytosol] | several | - | k141_1001_55 and k141_449_48 and k141_597_12 and k141_832_3 | -
Salicin transport via PEP:Pyr PTS | Phosphoenolpyruvate [cytosol] + Salicin [extracellular space] -> Pyruvate [cytosol] + Salicin 6-phosphate [cytosol] | several | - | k141_949_33 or (k141_61_116 and k141_949_33) | -
SALCt | Salicylate [extracellular space] <-> Salicylate [cytosol] | several | - | - | -
Tripeptide transport | ATP [cytosol] + H2O [cytosol] + Serine-glutamine-glycine tripeptide [extracellular space] -> ADP [cytosol] + H+ [cytosol] + Phosphate [cytosol] + Serine-glutamine-glycine tripeptide [cytosol] | several | - | k141_575_36 or (k141_1001_54 and k141_449_46 and k141_449_47 and k141_449_49 and k141_949_291) | -
L-serine transport via ABC system (periplasm) | ATP [cytosol] + H2O [cytosol] + L-Serine [periplasm] -> ADP [cytosol] + H+ [cytosol] + Phosphate [cytosol] + L-Serine [cytosol] | several | - | k141_249_50 and k141_249_51 and k141_249_52 and k141_949_509 | -
L serine reversible transport via proton symport | H+ [extracellular space] + L-Serine [extracellular space] -> H+ [cytosol] + L-Serine [cytosol] | several | - | k141_601_93 or k141_807_105 or k141_832_60 or k141_949_309 | -
SKMt2 | H+ [extracellular space] + Shikimate [extracellular space] -> H+ [cytosol] + Shikimate [cytosol] | several | - | k141_598_4 | -
Siderophore Mediated Iron Acquisition: Staphyloferrin A transport via ABC | ATP [cytosol] + H2O [cytosol] + Iron bound extracellular staphyloferrin B [extracellular space] -> ADP [cytosol] + Fe2+ [cytosol] + H+ [cytosol] + Phosphate [cytosol] + Staphyloferrin B [cytosol] | several | - | k141_1067_4 and k141_770_34 and k141_770_36 | -
STFRNBt | Staphyloferrin B [cytosol] -> Staphyloferrin B [extracellular space] | several | - | - | -
Siderophore Mediated Iron Acquisition: Staphyloferrin B transport via ABC | ATP [cytosol] + H2O [cytosol] + Iron bound extracellular staphyloferrin A [extracellular space] -> ADP [cytosol] + Fe2+ [cytosol] + H+ [cytosol] + Phosphate [cytosol] + Staphyloferrin A [cytosol] | several | - | k141_345_46 and k141_770_34 and k141_965_21 | -
Siderophore Mediated Iron Acquisition: Staphyloferrin A export | ATP [cytosol] + H2O [cytosol] + Staphyloferrin A [cytosol] -> ADP [cytosol] + H+ [cytosol] + Phosphate [cytosol] + Staphyloferrin A [extracellular space] | several | - | k141_1067_4 and k141_770_34 and k141_770_36 | -
Sulfate transport in via proton symport | H+ [extracellular space] + Sulfate [extracellular space] -> H+ [cytosol] + Sulfate [cytosol] | several | - | k141_193_6 or k141_449_6 | -
Spermidine transport via ABC system | ATP [cytosol] + H2O [cytosol] + Spermidine [extracellular space] -> ADP [cytosol] + H+ [cytosol] + Phosphate [cytosol] + Spermidine [cytosol] | several | 3.6.3.31 | k141_814_101 or k141_814_103 or (k141_814_100 and k141_814_101 and k141_814_103) or (k141_814_101 and k141_814_102 and k141_814_103) or (k141_814_100 and k141_814_101 and k141_814_103 and k141_949_538) or (k141_814_100 and k141_949_537 and k141_949_538 and k141_949_539) | -
Sucrose ABC transporter (periplasm) | ATP [cytosol] + H2O [cytosol] + Sucrose [periplasm] -> ADP [cytosol] + H+ [cytosol] + Phosphate [cytosol] + Sucrose [cytosol] | several | - | k141_449_123 and k141_601_51 and k141_601_52 | -
Sucrose transport via PEP:Pyr PTS | Phosphoenolpyruvate [cytosol] + Sucrose [extracellular space] -> Pyruvate [cytosol] + Sucrose 6-phosphate [cytosol] | several | - | k141_807_65 or k141_949_33 or (k141_575_82 and k141_949_33) or (k141_61_116 and k141_949_33) | -
Sulfoacetate transport via ABC system | ATP [cytosol] + H2O [cytosol] + Sulfoacetate [extracellular space] -> ADP [cytosol] + H+ [cytosol] + Phosphate [cytosol] + Sulfoacetate [cytosol] | several | - | k141_597_49 and k141_965_52 | -
Sulfate transport via ABC system | ATP [cytosol] + H2O [cytosol] + Sulfate [extracellular space] -> ADP [cytosol] + H+ [cytosol] + Phosphate [cytosol] + Sulfate [cytosol] | several | 3.6.3.25 | k141_12_18 or k141_193_6 or k141_345_134 or k141_949_29 or (k141_12_18 and k141_12_19) or (k141_12_19 and k141_345_134) or (k141_247_39 and k141_949_27 and k141_949_28 and k141_949_29) | -
Sulfur diffusion | Sulfur [extracellular space] <-> Sulfur [cytosol] | several | - | none (spontaneous) | -
Tartrate/succinate antiporter | Succinate [cytosol] + L-tartrate [extracellular space] <-> Succinate [extracellular space] + L-tartrate [cytosol] | several | - | k141_249_6 | -
Taurine transport via ABC system | ATP [cytosol] + H2O [cytosol] + Taurine [extracellular space] -> ADP [cytosol] + H+ [cytosol] + Phosphate [cytosol] + Taurine [cytosol] | several | 3.6.3.36 | k141_597_48 or k141_597_49 or k141_597_50 or (k141_597_49 and k141_965_52) or (k141_965_50 and k141_965_52 and k141_965_53) | -
Thymidine transport in via proton symport | H+ [extracellular space] + Thymidine [extracellular space] -> H+ [cytosol] + Thymidine [cytosol] | several | - | k141_814_5 or k141_949_47 | -
Thiamine transport via ABC system | ATP [cytosol] + H2O [cytosol] + Thiamin [extracellular space] -> ADP [cytosol] + H+ [cytosol] + Phosphate [cytosol] + Thiamin [cytosol] | several | - | k141_1001_42 | -
L threonine reversible transport via proton symport | H+ [extracellular space] + L-Threonine [extracellular space] -> H+ [cytosol] + L-Threonine [cytosol] | several | - | k141_807_105 | -
Trehalose  transport via ABC system | ATP [cytosol] + H2O [cytosol] + Trehalose [extracellular space] -> ADP [cytosol] + H+ [cytosol] + Phosphate [cytosol] + Trehalose [cytosol] | several | - | (k141_1039_16 and k141_1039_18) or (k141_449_117 and k141_449_123) | -
Trehalose transport via PEP:Pyr PTS | Phosphoenolpyruvate [cytosol] + Trehalose [extracellular space] -> Pyruvate [cytosol] + Alpha,alpha'-Trehalose 6-phosphate [cytosol] | several | 2.7.1.69 | (k141_602_42 and k141_770_118) or (k141_61_116 and k141_949_33) or (k141_807_65 and k141_949_33) | -
L tryptophan reversible transport via proton symport | H+ [extracellular space] + L-Tryptophan [extracellular space] -> H+ [cytosol] + L-Tryptophan [cytosol] | several | - | k141_345_87 or k141_807_105 | -
Thiosulfate transport via ABC system | ATP [cytosol] + H2O [cytosol] + Thiosulfate [extracellular space] -> ADP [cytosol] + H+ [cytosol] + Phosphate [cytosol] + Thiosulfate [cytosol] | several | 3.6.3.25 | k141_12_18 or k141_345_134 or (k141_12_18 and k141_12_19) or (k141_12_19 and k141_345_134) or (k141_247_39 and k141_949_27 and k141_949_28 and k141_949_29) | -
Tetradecanoate transport via proton symport | H+ [periplasm] + Tetradecanoate (n-C14:0) [periplasm] -> H+ [cytosol] + Tetradecanoate (n-C14:0) [cytosol] | several | - | k141_949_114 | -
Tetracyline/H+ Antiport | H+ [extracellular space] + Tetracycline [cytosol] -> H+ [cytosol] + Tetracycline [extracellular space] | several | - | k141_814_32 | -
L tyrosine reversible transport via proton symport | H+ [extracellular space] + L-Tyrosine [extracellular space] -> H+ [cytosol] + L-Tyrosine [cytosol] | several | - | k141_345_87 or k141_807_105 | -
Urate permease | H+ [extracellular space] + Urate [extracellular space] -> H+ [cytosol] + Urate [cytosol] | several | - | k141_832_122 | -
Uracil transport in via proton symport | H+ [extracellular space] + Uracil [extracellular space] -> H+ [cytosol] + Uracil [cytosol] | several | - | k141_575_9 or k141_832_122 or k141_965_9 | -
L-valine transport via ABC system | ATP [cytosol] + H2O [cytosol] + L-Valine [extracellular space] -> ADP [cytosol] + H+ [cytosol] + Phosphate [cytosol] + L-Valine [cytosol] | several | - | k141_61_193 or k141_770_103 or k141_949_495 or k141_949_496 or (k141_249_49 and k141_249_50 and k141_249_51 and k141_249_52) | -
L valine reversible transport via proton symport | H+ [extracellular space] + L-Valine [extracellular space] -> H+ [cytosol] + L-Valine [cytosol] | several | - | k141_247_65 or k141_597_80 | -
Xanthine transport in via proton symport | H+ [extracellular space] + Xanthine [extracellular space] -> H+ [cytosol] + Xanthine [cytosol] | several | - | k141_575_9 or k141_832_122 or k141_965_9 | -
Xylotriose ABC transport | ATP [cytosol] + H2O [cytosol] + Xylotriose [extracellular space] -> ADP [cytosol] + H+ [cytosol] + Phosphate [cytosol] + Xylotriose [cytosol] | several | - | k141_449_107 and k141_597_14 | -
Oligo-xylan ABC transport | ATP [cytosol] + H2O [cytosol] + Xylan (4 backbone units, 1 glcur side chain) [extracellular space] -> ADP [cytosol] + H+ [cytosol] + Phosphate [cytosol] + Xylan (4 backbone units, 1 glcur side chain) [cytosol] | several | - | (k141_449_107 and k141_597_14) or (k141_449_48 and k141_597_12 and k141_832_3 and k141_832_7 and k141_949_292) | -
Xylobiose ABC transport | ATP [cytosol] + H2O [cytosol] + Xylobiose [extracellular space] -> ADP [cytosol] + H+ [cytosol] + Phosphate [cytosol] + Xylobiose [cytosol] | several | - | k141_449_107 and k141_597_14 | -
D-xylose transport via ABC system | ATP [cytosol] + H2O [cytosol] + D-Xylose [extracellular space] -> ADP [cytosol] + H+ [cytosol] + Phosphate [cytosol] + D-Xylose [cytosol] | several | - | (k141_449_107 and k141_597_14) or (k141_576_216 and k141_576_217 and k141_832_268) or (k141_449_48 and k141_597_12 and k141_832_3 and k141_832_7 and k141_949_292) | -
D-xylose transport in via proton symport | H+ [extracellular space] + D-Xylose [extracellular space] -> H+ [cytosol] + D-Xylose [cytosol] | several | - | k141_534_78 or k141_601_48 or k141_601_52 | -
Facilitated diffusion | Folate [extracellular space] -> Folate [cytosol] | several | - | - | -
Acetoin transport via ABC system | R Acetoin [extracellular space] + ATP [cytosol] + H2O [cytosol] -> R Acetoin [cytosol] + ADP [cytosol] + H+ [cytosol] + Phosphate [cytosol] | several | - | k141_576_103 or k141_949_581 | -
Acetoin efflux  via ABC system | R Acetoin [cytosol] + ATP [cytosol] + H2O [cytosol] -> R Acetoin [extracellular space] + ADP [cytosol] + H+ [cytosol] + Phosphate [cytosol] | several | - | k141_949_581 | -
Arginineornithine antiporter | L-Arginine [extracellular space] + L Ornithine [cytosol] <-> L-Arginine [cytosol] + L Ornithine [extracellular space] | several | - | k141_711_79 | -
Ornithine transport in via proton symport | H+ [extracellular space] + L Ornithine [extracellular space] -> H+ [cytosol] + L Ornithine [cytosol] | several | - | k141_711_79 | -
Cadminum transport out via antiport | Cadmium [cytosol] + H+ [extracellular space] + Potassium [extracellular space] -> Cadmium [extracellular space] + H+ [cytosol] + Potassium [cytosol] | several | - | k141_12_31 | -
Potassium transport via uniport (facilitated diffusion) | Potassium [extracellular space] <-> Potassium [cytosol] | several | - | k141_335_11 or k141_449_51 | -
NAKtr | Potassium [cytosol] + Sodium [extracellular space] -> Potassium [extracellular space] + Sodium [cytosol] | several | - | k141_576_153 | -
Potassium ABC transporter | ATP [cytosol] + H2O [cytosol] + Potassium [extracellular space] -> ADP [cytosol] + H+ [cytosol] + Potassium [cytosol] + Phosphate [cytosol] | several | 3.6.3.10, 3.6.3.12 | k141_12_65 or k141_12_66 or (k141_12_64 and k141_12_65 and k141_12_66) | -
Ammonium transport out via K+ antiport | Potassium [cytosol] + Ammonium [extracellular space] -> Potassium [extracellular space] + Ammonium [cytosol] | several | - | k141_576_187 | -
Zinc transport out via antiport | H+ [extracellular space] + Potassium [extracellular space] + Zinc [cytosol] -> H+ [cytosol] + Potassium [cytosol] + Zinc [extracellular space] | several | - | k141_12_31 | -
Zinc transport via ABC system | ATP [cytosol] + H2O [cytosol] + Zinc [extracellular space] -> ADP [cytosol] + H+ [cytosol] + Phosphate [cytosol] + Zinc [cytosol] | several | 3.6.3.5 | k141_249_36 or (k141_45_49 and k141_576_4) or (k141_45_50 and k141_601_180) or (k141_45_50 and k141_61_191) or (k141_576_4 and k141_601_180) or (k141_832_7 and k141_949_291) or (k141_45_50 and k141_45_51 and k141_576_2) | -
Choline transport via ABC system | ATP [cytosol] + Choline [extracellular space] + H2O [cytosol] -> ADP [cytosol] + Choline [cytosol] + H+ [cytosol] + Phosphate [cytosol] | several | - | (k141_711_117 and k141_711_118) or (k141_711_117 and k141_711_118 and k141_711_119) or (k141_711_117 and k141_711_118 and k141_949_334) or (k141_711_117 and k141_711_120 and k141_949_335) or (k141_711_117 and k141_711_118 and k141_711_119 and k141_711_120) | -
T00114b | ATP [cytosol] + Choline [cytosol] + H2O [cytosol] -> ADP [cytosol] + Choline [extracellular space] + H+ [cytosol] + Phosphate [cytosol] | several | - | k141_711_117 and k141_711_120 and k141_949_335 | -
Cobalt (Co+2) transport via diffusion (extracellular to cytoplasm) | Co2+ [cytosol] <-> Co2+ [extracellular space] | several | - | k141_12_31 or k141_247_41 or k141_61_300 or k141_832_48 | -
Cobalt transport via ABC system | ATP [cytosol] + Co2+ [extracellular space] + H2O [cytosol] -> ADP [cytosol] + Co2+ [cytosol] + H+ [cytosol] + Phosphate [cytosol] | several | - | k141_1001_42 or k141_814_292 or k141_949_216 or (k141_832_7 and k141_949_291) | -
Copper transport via ABC system | ATP [cytosol] + Copper [extracellular space] + H2O [cytosol] -> ADP [cytosol] + Copper [cytosol] + H+ [cytosol] + Phosphate [cytosol] | several | 3.6.3.4 | k141_576_148 | -
Copper export via ATPase | ATP [cytosol] + Copper [cytosol] + H2O [cytosol] -> ADP [cytosol] + Copper [extracellular space] + H+ [cytosol] + Phosphate [cytosol] | several | 3.6.3.4 | k141_576_148 or (k141_31_1 and k141_576_148) | -
LACLt2 | L-Lactate [extracellular space] <-> L-Lactate [cytosol] | several | - | k141_385_15 | -
L LACt3 | H+ [extracellular space] + L-Lactate [cytosol] -> H+ [cytosol] + L-Lactate [extracellular space] | several | - | k141_61_184 | -
Magnesium transport via ABC system | ATP [cytosol] + H2O [cytosol] + Magnesium [extracellular space] -> ADP [cytosol] + H+ [cytosol] + Magnesium [cytosol] + Phosphate [cytosol] | several | 3.6.3.2 | k141_807_61 | -
Magnesium transport in/out via permease (no H+) | Magnesium [cytosol] <-> Magnesium [extracellular space] | several | - | k141_12_31 or k141_247_41 or k141_61_300 or k141_832_48 or k141_949_217 or k141_965_16 | -
Manganese transport via ABC system | ATP [cytosol] + H2O [cytosol] + Manganese [extracellular space] -> ADP [cytosol] + H+ [cytosol] + Manganese [cytosol] + Phosphate [cytosol] | several | 3.6.3.35 | k141_770_20 or (k141_576_3 and k141_576_4) or (k141_576_4 and k141_601_180) or (k141_576_2 and k141_576_5 and k141_601_179) or (k141_576_3 and k141_576_5 and k141_601_179) | -
T0034b | ATP [cytosol] + H2O [cytosol] + Manganese [cytosol] -> ADP [cytosol] + H+ [cytosol] + Manganese [extracellular space] + Phosphate [cytosol] | several | 3.6.3.35 | k141_45_49 and k141_601_181 | -
Manganese transport in via proton symport | H+ [extracellular space] + Manganese [extracellular space] -> H+ [cytosol] + Manganese [cytosol] | several | - | k141_949_48 | -
Mn2t | 2 H+ [extracellular space] + Manganese [cytosol] -> 2 H+ [cytosol] + Manganese [extracellular space] | several | - | k141_949_48 | -
Molybdate transport via ABC system | ATP [cytosol] + H2O [cytosol] + Molybdate [extracellular space] -> ADP [cytosol] + H+ [cytosol] + Molybdate [cytosol] + Phosphate [cytosol] | several | 3.6.3.29 | k141_12_18 or k141_12_19 or k141_345_134 or (k141_12_18 and k141_12_19) or (k141_12_18 and k141_949_28) or (k141_12_19 and k141_12_20) or (k141_12_19 and k141_345_134) or (k141_12_18 and k141_12_19 and k141_12_20) or (k141_12_19 and k141_247_39 and k141_814_256) | -
T06232b | ATP [cytosol] + H2O [cytosol] + Molybdate [cytosol] -> ADP [cytosol] + H+ [cytosol] + Molybdate [extracellular space] + Phosphate [cytosol] | several | 3.6.3.29 | k141_12_19 and k141_247_39 and k141_814_256 | -
Nickel transport via ABC system | ATP [cytosol] + H2O [cytosol] + Nickel [extracellular space] -> ADP [cytosol] + H+ [cytosol] + Nickel [cytosol] + Phosphate [cytosol] | several | 3.6.3.24 | (k141_345_2 and k141_601_166) or (k141_832_7 and k141_949_291) or (k141_1001_56 and k141_449_108 and k141_597_16) or (k141_449_106 and k141_449_108 and k141_949_292) | -
Nickel transport in/out via permease(noH+) | Nickel [cytosol] <-> Nickel [extracellular space] | several | - | k141_601_166 or k141_832_48 | -
Nitrite transport in via proton symport, reversible | H+ [extracellular space] + Nitrite [extracellular space] -> H+ [cytosol] + Nitrite [cytosol] | several | - | k141_449_31 or k141_965_81 | -
Nitrite transport out via proton antiport | H+ [extracellular space] + Nitrite [cytosol] -> H+ [cytosol] + Nitrite [extracellular space] | several | - | k141_965_81 | -
D-ribose transport via ABC system | ATP [cytosol] + H2O [cytosol] + D-Ribose [extracellular space] -> ADP [cytosol] + H+ [cytosol] + Phosphate [cytosol] + D-Ribose [cytosol] | several | 3.6.3.17 | (k141_249_54 and k141_449_117) or (k141_385_40 and k141_832_269) or (k141_449_117 and k141_449_123) or (k141_576_215 and k141_832_269) or (k141_249_54 and k141_249_55 and k141_249_56) or (k141_576_215 and k141_832_269 and k141_832_270) or (k141_832_268 and k141_832_269 and k141_832_270) or (k141_576_215 and k141_832_267 and k141_832_269 and k141_832_270) | -
D ribose transport out via ABC system | ATP [cytosol] + H2O [cytosol] + D-Ribose [cytosol] -> ADP [cytosol] + H+ [cytosol] + Phosphate [cytosol] + D-Ribose [extracellular space] | several | - | k141_576_215 and k141_832_267 and k141_832_269 and k141_832_270 | -